Organism: Saccharomyces cerevisiae
Category: Metabolic

Steps
1. Hydrogen Ion + Glycerone phosphate + NADPH => NADP + Glycerol 3-phosphate
2. (2E)-Hexadecenoyl-CoA + Glycerol 3-phosphate => Coenzyme A + 1-palmitoylglycerol 3-phosphate; catalyst: Glycerol-3-phosphate O-acyltransferase (GPT2, SCT1)
3. Palmityl-CoA + 1-palmitoylglycerol 3-phosphate => Coenzyme A + PA(12:0/12:0); catalyst: oleoyl-CoA: lysophosphatidate acyltransferase (LOA1, ALE1, TGL4, SLC1, TGL5)
4. Transport: PA(12:0/12:0) [Endoplasmic Reticulum] => PA(12:0/12:0) [Mitochondrial Outer Membrane]; transporter: ERMES COMPLEX (MMM1, MDM12, MDM10, MDM34)
5. Transport: PA(12:0/12:0) [Mitochondrial Outer Membrane] => PA(12:0/12:0) [Inner Membrane]; transporter: Ups1/Mdm35p heterodimer (UPS1, MDM35)
6. Cytidine triphosphate + Hydrogen Ion + PA(12:0/12:0) => CDP-DG(12:0/12:0) + Pyrophosphate; catalyst: Phosphatidate cytidylyltransferase (CDS1, TAM41); EC 2.7.7.41
7. CDP-DG(12:0/12:0) + Glycerol 3-phosphate => Cytidine monophosphate + PGP(12:0/12:0) + Hydrogen Ion; catalyst: CDP-diacylglycerol--glycerol-3-phosphate 3-phosphatidyltransferase (PGS1); EC 2.7.8.5
8. Water + PGP(12:0/12:0) => PG(12:0/12:0) + Phosphate; catalyst: Phosphatidylglycerophosphatase GEP4, mitochondrial (GEP4); EC 3.1.3.27
9. PG(12:0/12:0) + CDP-DG(16:1(9Z)/26:1(11Z)) => Cytidine monophosphate + Hydrogen Ion + CL(12:0/12:0/16:1(9Z)/26:1(11Z)); catalyst: Cardiolipin synthase (CMP-forming) (CRD1); EC 2.7.8.41
10. CL(12:0/12:0/16:1(9Z)/26:1(11Z)) => CL(12:0/12:0/16:1(9Z)/26:1(11Z)) (the change is not specified)
11. CL(12:0/12:0/16:1(9Z)/26:1(11Z)) => 1-MLCL(0:0/12:0/12:0/16:1(9Z)); catalyst: lipase Cldp1 (CENPK1137D_3078)
12. 1-MLCL(0:0/12:0/12:0/16:1(9Z)) => 2-MLCL(12:0/12:0/16:1(9Z)/0:0)
13. 2-MLCL(12:0/12:0/16:1(9Z)/0:0) => 2-MLCL(12:0/12:0/16:1(9Z)/0:0) (the change is not specified)
14. 2-MLCL(12:0/12:0/16:1(9Z)/0:0) => CL(12:0/12:0/16:1(9Z)/26:1(11Z)); catalyst: transacylase Taz1p (CENPK1137D_1833)

Proteins
Glycerol-3-phosphate O-acyltransferase 2 (GPT2, P36148); Glycerol-3-phosphate O-acyltransferase 1 (SCT1, P32784); acyl-CoA:lyso-phospholipid acyltransferase (ALE1, Q08548); Probable 1-acyl-sn-glycerol-3-phosphate acyltransferase (SLC1, P33333); Lipase 4 (TGL4, P36165); Lysophosphatidic acid:oleoyl-CoA acyltransferase 1 (LOA1, Q06508); Lipase 5 (TGL5, Q12043); CDP-diacylglycerol--glycerol-3-phosphate 3-phosphatidyltransferase (PGS1, P25578); Phosphatidate cytidylyltransferase, mitochondrial (TAM41, P53230); Phosphatidylglycerophosphatase GEP4, mitochondrial (GEP4, P38812); Protein UPS1, mitochondrial (UPS1, Q05776); Mitochondrial distribution and morphology protein 34 (MDM34, P53083); Phosphatidate cytidylyltransferase (CDS1, P38221); Mitochondrial distribution and morphology protein 35 (MDM35, O60200); Maintenance of mitochondrial morphology protein 1 (MMM1, P41800); Mitochondrial distribution and morphology protein 10 (MDM10, P18409); Mitochondrial distribution and morphology protein 12 (MDM12, Q92328); Cardiolipin synthase (CMP-forming) (CRD1, Q07560); lipase Cldp1 (CENPK1137D_3078, N1P9W4); transacylase Taz1p (CENPK1137D_1833, N1NWI7)

Metabolites
(2E)-Hexadecenoyl-CoA; 1-MLCL(0:0/12:0/12:0/16:1(9Z)); 1-palmitoylglycerol 3-phosphate; 2-MLCL(12:0/12:0/16:1(9Z)/0:0); CDP-DG(12:0/12:0); CDP-DG(16:1(9Z)/26:1(11Z)); CL(12:0/12:0/16:1(9Z)/26:1(11Z)); Coenzyme A; Cytidine monophosphate; Cytidine triphosphate; Glycerol 3-phosphate; Glycerone phosphate; Hydrogen Ion; NADP; NADPH; PA(12:0/12:0); PG(12:0/12:0); PGP(12:0/12:0); Palmityl-CoA; Phosphate; Pyrophosphate; Water

Summary
The biosynthesis of cardiolipin (CL) begins in the endoplasmic reticulum. Glycerone phosphate interacts with an NADPH resulting in the release of NADP and glycerol 3-phosphate. Glycerol 3-phosphate reacts with glycerol-3-phosphate O-acyltransferase resulting in the release of 1-acyl-sn-glycerol 3-phosphate (lysophosphatidic acid or LysoPA). The resulting compound reacts with an acyl-CoA via lysophosphatidate acyltransferase, resulting in the release of a phosphatidic acid (PA or 1,2-diacyl-sn-glycerol 3-phosphate). Phosphatidic acid is transported to the mitochondrial outer membrane. Once in, it gets transported into the mitochondrial inner membrane. The phosphatidic acid reacts with cytidine triphosphate through a phosphatidate cytidyltransferase resulting in the release of a CDP-diacylglycerol (CDP-DG). The resulting compound reacts with a glycerol 3-phosphate through a CDP-diacylglycerol-glycerol-3-phosphate 3-phosphatidyltransferase resulting in the release of cytidine monophosphate and phosphatidylglycerophosphate (PGP). PGP reacts with phosphatidylglycerophosphatase GEP4 resulting in the release of phosphatidylglycerol (PG). PG reacts with a CDP-DG through a cardiolipin synthase resulting in the release of CL and cytidine monophosphate. Cardiolipin remodelling begins with the removal of an acyl chain to form 1-monolysocardiolipin (1-MLCL) via the lipase Cld1p. This is followed by the enzyme Taz1p transferring an acyl chain from a phospholipid (e.g. phosphatidylcholine) to reform cardiolipin.

Pathway: Cardiolipin Biosynthesis CL(12:0/12:0/16:1(9Z)/26:1(11Z)) (SMP0005198, PW005996)